KBase model GCF_001641285.1: Cysteine and methionine metabolism
Organism: Dyella thiooxydans
18 reactions and 20 genes.
The model file names no subsystems; reactions are grouped by the subsystem or pathway that their identifiers have in BiGG, VMH, KEGG or MetaCyc, so a group may be only a fragment of its pathway.

reaction | equation | compartment | EC | gene rule | PMID
rxn00740_c0: O-Succinyl-L-homoserine succinate-lyase (deaminating; 2-oxobutanoate-forming) | H2O + O-Succinyl-L-homoserine → NH3 + Succinate + H+ + 2-Oxobutyrate | cytosol | 2.5.1.48, 4.3.1.- | ATSB10_RS17920 | -
rxn01303_c0: Acetyl-CoA:L-homoserine O-acetyltransferase | Acetyl-CoA + L-Homoserine → CoA + O-Acetyl-L-homoserine | cytosol | 2.3.1.31 | ATSB10_RS03525 and ATSB10_RS17915 | -
rxn02302_c0: O-Acetyl-L-homoserine succinate-lyase (adding cysteine) | L-Cysteine + O-Acetyl-L-homoserine ⇌ Acetate + H+ + Cystathionine | cytosol | 2.5.1.48 | ATSB10_RS17920 | -
rxn00141_c0: S-Adenosyl-L-homocysteine hydrolase | H2O + S-Adenosyl-homocysteine ⇌ Homocysteine + Adenosine | cytosol | 3.3.1.1 | ATSB10_RS03785 and ATSB10_RS11350 | -
rxn00693_c0: 5-Methyltetrahydrofolate:L-homocysteine S-methyltransferase | Homocysteine + 5-Methyltetrahydrofolate ⇌ L-Methionine + Tetrahydrofolate | cytosol | 2.1.1.13 | ATSB10_RS05665 and ATSB10_RS05660 | -
rxn00126_c0: ATP:L-methionine S-adenosyltransferase | H2O + ATP + L-Methionine → Phosphate + PPi + S-Adenosyl-L-methionine + H+ | cytosol | 2.5.1.6 | ATSB10_RS11260 | -
rxn00127_c0: S-adenosyl-L-methionine carboxy-lyase [(5-deoxy-5-adenosyl)(3-aminopropyl)methylsulfonium-forming] | S-Adenosyl-L-methionine + H+ → CO2 + S-Adenosylmethioninamine | cytosol | 4.1.1.50 | ATSB10_RS11875 | -
rxn01406_c0: S-Adenosylmethioninamine:putrescine 3-aminopropyltransferase | Putrescine + S-Adenosylmethioninamine → H+ + 5-Methylthioadenosine + Spermidine | cytosol | 2.5.1.16 | ATSB10_RS14890 | -
rxn01022_c0: S-methyl-5'-thioadenosine:phosphate S-methyl-5-thio-alpha-D-ribosyl-transferase | Phosphate + 5-Methylthioadenosine ⇌ Adenine + methylthioribose-1-phosphate | cytosol | 2.4.2.28 | ATSB10_RS04180 | -
rxn03057_c0: 5-Methylthio-5-deoxy-D-ribose-1-phosphate ketol-isomerase | methylthioribose-1-phosphate ⇌ methylthioribulose-1-phosphate | cytosol | 5.3.1.23 | ATSB10_RS02860 | -
rxn05104_c0: S-Methyl-5-thio-D-ribulose-1-phosphate hydro-lyase | methylthioribulose-1-phosphate → H2O + 2,3-diketo5-methylthio-1-phosphopentane | cytosol | 4.2.1.109 | ATSB10_RS03765 | -
rxn05105_c0: 2,3-diketo-5-methylthiopentyl-1-phosphate keto---enol-isomerase | 2,3-diketo5-methylthio-1-phosphopentane ⇌ 2-Hydroxy-3-keto-5-methylthiopentenyl-1-phosphate | cytosol | 3.1.3.77, 5.3.2.5 | ATSB10_RS03755 | -
rxn05106_c0: 2-hydroxy-5-(methylthio)-3-oxopent-1-enyl phosphate phosphohydrolase | H2O + 2-Hydroxy-3-keto-5-methylthiopentenyl-1-phosphate → Phosphate + 1,2-dihydroxy-3-keto-5-methylthiopentene | cytosol | 3.1.3.77, 3.1.3.87 | ATSB10_RS03755 | -
rxn05092_c0: 1,2-dihydroxy-5-(methylthio)pent-1-en-3-one:oxygen oxidoreductase (formate-forming) | O2 + 1,2-dihydroxy-3-keto-5-methylthiopentene → Formate + 2 H+ + 4-methylthio 2-oxobutyrate | cytosol | 1.13.11.54 | ATSB10_RS03760 | -
rxn05108_c0: 2-keto-4-methylthiobutyrate transamination | L-Glutamate + 4-methylthio 2-oxobutyrate → 2-Oxoglutarate + L-Methionine | cytosol | 2.6.1.5, 2.6.1.57 | - | -
rxn06077_c0: L-methionine:oxidized-thioredoxin S-oxidoreductase | H2O + L-Methionine + trdox ⇌ L-Methionine S-oxide + trdrd | cytosol | 1.8.4.13, 1.8.4.14 | ATSB10_RS02100 and ATSB10_RS02330 | -
rxn00649_c0: O3-acetyl-L-serine:hydrogen-sulfide 2-amino-2-carboxyethyltransferase | H2S + O-Acetyl-L-serine → Acetate + L-Cysteine | cytosol | 2.5.1.47, 2.5.1.65 | ATSB10_RS02955 or ATSB10_RS13640 | -
rxn00566_c0: L-Cysteine hydrogen-sulfide-lyase (deaminating; pyruvate-forming) | H2O + L-Cysteine ⇌ NH3 + Pyruvate + H+ + H2S | cytosol | 4.1.99.1, 4.4.1.1, 4.4.1.28 | ATSB10_RS17670 | -

Genes: ATSB10_RS02955, ATSB10_RS13640, ATSB10_RS03765, ATSB10_RS02860, ATSB10_RS04180, ATSB10_RS17670, ATSB10_RS11260, ATSB10_RS17920, ATSB10_RS02100, ATSB10_RS02330, ATSB10_RS03525, ATSB10_RS17915, ATSB10_RS03760, ATSB10_RS05665, ATSB10_RS05660, ATSB10_RS14890, ATSB10_RS03785, ATSB10_RS11350, ATSB10_RS03755, ATSB10_RS11875